Microbial metabolism in diverse environments - Lentibacillus amyloliquefaciens (part 2 of 2)
KEGG pathway lao01120
Organism: Lentibacillus amyloliquefaciens (Prokaryotes > Bacteria > Bacilli > Lentibacillus)
Genes are placed on KEGG's reference pathway by orthology. The organism may not use every step.

## Further reactions
- Glycolate <=> Glyoxylate. Glycolate + Acceptor <=> Glyoxylate + Reduced acceptor (R00476, EC 1.1.99.14). Catalysed by glycolate dehydrogenase FAD-linked subunit: AOX59_16100; glycolate dehydrogenase FAD-binding subunit: AOX59_16090; glycolate dehydrogenase iron-sulfur subunit: AOX59_16095.
- Glycolate <=> Glyoxylate. Glycolate + NAD+ <=> Glyoxylate + NADH + H+ (R00717, EC 1.1.1.26). Catalysed by glyoxylate reductase: AOX59_00500.
- Succinate + 2-Hydroxy-2,4-pentadienoate <=> 2-Hydroxy-6-oxonona-2,4-diene-1,9-dioate. 2-Hydroxy-2,4-pentadienoate + Succinate <=> 2-Hydroxy-6-oxonona-2,4-diene-1,9-dioate + H2O (R02603, EC 3.7.1.14). Catalysed by 2-hydroxy-6-oxonona-2,4-dienedioate hydrolase: AOX59_03380.
- (S)-Malate <=> Glyoxylate. (S)-Malate + CoA <=> Acetyl-CoA + H2O + Glyoxylate (R00472, EC 2.3.3.9). Catalysed by malate synthase: AOX59_16085.
- Pyruvate <=> Phosphoenolpyruvate. ATP + Pyruvate <=> ADP + Phosphoenolpyruvate (R00200, EC 2.7.1.40). Catalysed by pyruvate kinase: AOX59_06810.
- Pyruvate <=> Acetyl-CoA. Pyruvate + CoA + NAD+ <=> Acetyl-CoA + CO2 + NADH + H+ (R00209, EC 1.2.1.104). Catalysed by pyruvate dehydrogenase E1 component subunit alpha: AOX59_01215; pyruvate dehydrogenase E1 component subunit beta: AOX59_01220; dihydrolipoyl dehydrogenase: AOX59_01230, AOX59_05060, AOX59_16275; pyruvate dehydrogenase E2 component (dihydrolipoyllysine-residue acetyltransferase): AOX59_01225, AOX59_16270.
- Succinate semialdehyde <=> Succinate. Succinate semialdehyde + NAD+ + H2O <=> Succinate + NADH + H+ (R00713, EC 1.2.1.16). Catalysed by succinate-semialdehyde dehydrogenase / glutarate-semialdehyde dehydrogenase: gabD.
- Succinate semialdehyde <=> Succinate. Succinate semialdehyde + NADP+ + H2O <=> Succinate + NADPH + H+ (R00714, EC 1.2.1.16, 1.2.1.79). Catalysed by succinate-semialdehyde dehydrogenase / glutarate-semialdehyde dehydrogenase: gabD.
- (S)-3-Hydroxybutanoyl-CoA <=> Acetoacetyl-CoA. (S)-3-Hydroxybutanoyl-CoA + NADP+ <=> Acetoacetyl-CoA + NADPH + H+ (R01976, EC 1.1.1.157). Catalysed by 3-hydroxybutyryl-CoA dehydrogenase: AOX59_15550, AOX59_17270, AOX59_18545.
- L-Glutamate <=> 2-Oxoglutarate. L-Glutamate + NAD+ + H2O <=> 2-Oxoglutarate + Ammonia + NADH + H+ (R00243, EC 1.4.1.2, 1.4.1.3). Catalysed by glutamate dehydrogenase: AOX59_04765; glutamate dehydrogenase (NAD(P)+): AOX59_00980.
- 2-Oxoglutarate <=> Succinyl-CoA. 2-Oxoglutarate + CoA + NAD+ <=> Succinyl-CoA + CO2 + NADH + H+ (R08549, EC 1.2.1.105). Catalysed by 2-oxoglutarate dehydrogenase E1 component: AOX59_09040; dihydrolipoyl dehydrogenase: AOX59_01230, AOX59_05060, AOX59_16275; 2-oxoglutarate dehydrogenase E2 component (dihydrolipoamide succinyltransferase): AOX59_09035.
- 4-Aminobutanoate <=> Succinate semialdehyde. 4-Aminobutanoate + 2-Oxoglutarate <=> Succinate semialdehyde + L-Glutamate (R01648, EC 2.6.1.19). Catalysed by 4-aminobutyrate aminotransferase / (S)-3-amino-2-methylpropionate transaminase / 5-aminovalerate transaminase: AOX59_17785.
- L-Glutamyl-tRNA(Glu) <=> (S)-4-Amino-5-oxopentanoate. L-Glutamyl-tRNA(Glu) + NADPH + H+ <=> (S)-4-Amino-5-oxopentanoate + tRNA(Glu) + NADP+ (R04109, EC 1.2.1.70). Catalysed by glutamyl-tRNA reductase: AOX59_06135.
- (S)-4-Amino-5-oxopentanoate <=> 5-Aminolevulinate. 5-Aminolevulinate <=> (S)-4-Amino-5-oxopentanoate (R02272, EC 5.4.3.8). Catalysed by glutamate-1-semialdehyde 2,1-aminomutase: AOX59_06110, AOX59_10280.
- 5-Aminolevulinate <=> Porphobilinogen. 2 5-Aminolevulinate <=> Porphobilinogen + 2 H2O (R00036, EC 4.2.1.24). Catalysed by porphobilinogen synthase: AOX59_06115.
- Porphobilinogen <=> Hydroxymethylbilane. 4 Porphobilinogen + H2O <=> Hydroxymethylbilane + 4 Ammonia (R00084, EC 2.5.1.61). Catalysed by hydroxymethylbilane synthase: AOX59_06125.
- Hydroxymethylbilane <=> Uroporphyrinogen III. Hydroxymethylbilane <=> Uroporphyrinogen III + H2O (R03165, EC 4.2.1.75). Catalysed by uroporphyrinogen-III synthase: AOX59_06120, AOX59_10740.
- Uroporphyrinogen III <=> Precorrin 2. 2 S-Adenosyl-L-methionine + Uroporphyrinogen III <=> 2 S-Adenosyl-L-homocysteine + Precorrin 2 (R03194, EC 2.1.1.107). Catalysed by uroporphyrin-III C-methyltransferase: AOX59_10755.
- Isocitrate <=> Glyoxylate. Isocitrate <=> Succinate + Glyoxylate (R00479, EC 4.1.3.1). Catalysed by isocitrate/methylisocitrate lyase: AOX59_00125.
- 3-Phospho-D-glycerate <=> 3-Phosphonooxypyruvate. 3-Phospho-D-glycerate + NAD+ <=> 3-Phosphonooxypyruvate + NADH + H+ (R01513, EC 1.1.1.95). Catalysed by D-3-phosphoglycerate dehydrogenase / 2-oxoglutarate reductase: AOX59_09805.
- D-Glyceraldehyde 3-phosphate <=> 3-Phospho-D-glycerate. D-Glyceraldehyde 3-phosphate + NADP+ + H2O <=> 3-Phospho-D-glycerate + NADPH + H+ (R01058, EC 1.2.1.9). Catalysed by glyceraldehyde-3-phosphate dehydrogenase (NADP+): AOX59_16645.
- Glycerone phosphate <=> Methylglyoxal. Glycerone phosphate <=> Methylglyoxal + Orthophosphate (R01016, EC 4.2.3.3). Catalysed by methylglyoxal synthase: AOX59_04570.
- D-Fructose 6-phosphate <=> D-Fructose 1,6-bisphosphate. Diphosphate + D-Fructose 6-phosphate <=> Orthophosphate + D-Fructose 1,6-bisphosphate (R00764, EC 2.7.1.90). Catalysed by ATP-dependent phosphofructokinase / diphosphate-dependent phosphofructokinase: AOX59_17145.
- D-Ribose 5-phosphate <=> 5-Phospho-alpha-D-ribose 1-diphosphate. ATP + D-Ribose 5-phosphate <=> AMP + 5-Phospho-alpha-D-ribose 1-diphosphate (R01049, EC 2.7.6.1). Catalysed by ribose-phosphate pyrophosphokinase: AOX59_13220.
- Glutaryl-CoA <=> Glutaconyl-1-CoA. Glutaryl-CoA + Acceptor <=> Glutaconyl-1-CoA + Reduced acceptor (R05579, EC 1.3.99.32). Catalysed by glutaryl-CoA dehydrogenase (non-decarboxylating): AOX59_10470.
- D-Lysine <=> 6-Amino-2-oxohexanoate. D-Lysine + 2-Oxo acid <=> 6-Amino-2-oxohexanoate + D-Amino acid (R02851, EC 2.6.1.21). Catalysed by D-alanine transaminase: AOX59_09080, AOX59_17810.
- L-Serine <=> O-Acetyl-L-serine. L-Serine + Acetyl-CoA <=> O-Acetyl-L-serine + CoA (R00586, EC 2.3.1.30). Catalysed by serine O-acetyltransferase: AOX59_12955.
- Hydrogen sulfide + O-Acetyl-L-serine <=> Acetate + L-Cysteine. O-Acetyl-L-serine + Hydrogen sulfide <=> L-Cysteine + Acetate (R00897, EC 2.5.1.47). Catalysed by cysteine synthase: AOX59_04325, AOX59_13105.
- L-Serine <=> 5,10-Methylenetetrahydromethanopterin. L-Serine + 5,6,7,8-Tetrahydromethanopterin <=> 5,10-Methylenetetrahydromethanopterin + Glycine + H2O (R09099, EC 2.1.2.1). Catalysed by glycine hydroxymethyltransferase: AOX59_15670.
- 2-Phospho-D-glycerate <=> 3-Phospho-D-glycerate (R01518, EC 5.4.2.11, 5.4.2.12). Catalysed by 2,3-bisphosphoglycerate-independent phosphoglycerate mutase: AOX59_18615; 2,3-bisphosphoglycerate-dependent phosphoglycerate mutase: AOX59_12175.
- alpha-D-Glucose 6-phosphate <=> beta-D-Fructose 6-phosphate (R02740, EC 5.3.1.9). Catalysed by glucose-6-phosphate isomerase: AOX59_00595.
- 3-Fumarylpyruvate <=> Fumarate + Pyruvate. 3-Fumarylpyruvate + H2O <=> Fumarate + Pyruvate (R01085, EC 3.7.1.5). Catalysed by acylpyruvate hydrolase: AOX59_00255.
- Formate <=> CO2. Formate + NAD+ <=> H+ + CO2 + NADH (R00519, EC 1.17.1.9). Catalysed by formate dehydrogenase major subunit: AOX59_00990.
- 2,3-Dihydroxytoluene <=> 2-Hydroxy-6-keto-2,4-heptadienoate. 2,3-Dihydroxytoluene + Oxygen <=> 2-Hydroxy-6-keto-2,4-heptadienoate (R04089, EC 1.13.11.2). Catalysed by catechol 2,3-dioxygenase: AOX59_08265; catechol 2,3-dioxygenase: AOX59_12310.
- Formaldehyde <=> Formate. Formaldehyde + NAD+ + H2O <=> Formate + NADH + H+ (R00604, EC 1.2.1.46). Catalysed by glutathione-independent formaldehyde dehydrogenase: AOX59_18375.
- S-(Hydroxymethyl)glutathione <=> S-Formylglutathione. S-(Hydroxymethyl)glutathione + NAD+ <=> S-Formylglutathione + NADH + H+ (R06983, EC 1.1.1.284). Catalysed by S-(hydroxymethyl)glutathione dehydrogenase / alcohol dehydrogenase: AOX59_09150.
- Coenzyme F420 <=> Coenzyme F420-3. ATP + Coenzyme F420 + L-Glutamate <=> ADP + Coenzyme F420-3 + Orthophosphate (R09401, EC 6.3.2.32). Catalysed by gamma-F420-2:alpha-L-glutamate ligase: AOX59_06080, AOX59_06085.
- D-Gluconic acid <=> 6-Phospho-D-gluconate. ATP + D-Gluconic acid <=> ADP + 6-Phospho-D-gluconate (R01737, EC 2.7.1.12). Catalysed by gluconokinase: AOX59_16740.
- D-Gluconic acid <=> 2-Keto-D-gluconic acid. D-Gluconic acid + NADP+ <=> 2-Keto-D-gluconic acid + NADPH + H+ (R01739, EC 1.1.1.215). Catalysed by glyoxylate/hydroxypyruvate/2-ketogluconate reductase: AOX59_17775.
- L-Aspartate 4-semialdehyde <=> (2S,4S)-4-Hydroxy-2,3,4,5-tetrahydrodipicolinate. L-Aspartate 4-semialdehyde + Pyruvate <=> (2S,4S)-4-Hydroxy-2,3,4,5-tetrahydrodipicolinate + H2O (R10147, EC 4.3.3.7). Catalysed by 4-hydroxy-tetrahydrodipicolinate synthase: AOX59_02600, AOX59_14565, AOX59_16555.
- Ectoine <=> 5-Hydroxyectoine. Ectoine + 2-Oxoglutarate + Oxygen <=> 5-Hydroxyectoine + Succinate + CO2 (R08050, EC 1.14.11.55). Catalysed by ectoine hydroxylase: AOX59_07340.
- 5-Hydroxyectoine <=> (2S,3S)-2-Acetamido-3-hydroxy-4-aminobutyrate. 5-Hydroxyectoine + H2O <=> (2S,3S)-2-Acetamido-3-hydroxy-4-aminobutyrate (R13638, EC 3.5.4.44). Catalysed by ectoine hydrolase: AOX59_17770.
- 3-Hydroxypimeloyl-CoA <=> 3-Oxopimeloyl-CoA. 3-Hydroxypimeloyl-CoA + NAD+ <=> 3-Oxopimeloyl-CoA + NADH + H+ (R05305, EC 1.1.1.35). Catalysed by 3-hydroxyacyl-CoA dehydrogenase: AOX59_00195.
- 3-Oxopimeloyl-CoA <=> Glutaryl-CoA. 3-Oxopimeloyl-CoA + CoA <=> Glutaryl-CoA + Acetyl-CoA (R05586, EC 2.3.1.16). Catalysed by acetyl-CoA acyltransferase: AOX59_00200.
- (S)-Allantoin <=> Allantoate. (S)-Allantoin + H2O <=> Allantoate (R02425, EC 3.5.2.5). Catalysed by allantoinase: AOX59_03445, AOX59_07630, AOX59_07635.
- Ammonia <=> L-Glutamine. ATP + L-Glutamate + Ammonia <=> ADP + Orthophosphate + L-Glutamine (R00253, EC 6.3.1.2). Catalysed by glutamine synthetase: AOX59_03195.
- (S)-Ureidoglycolate <=> Oxalureate. (S)-Ureidoglycolate + NAD+ <=> Oxalureate + NADH + H+ (R02935, EC 1.1.1.350). Catalysed by ureidoglycolate dehydrogenase (NAD+): AOX59_07645, AOX59_07650.
- (S)-Ureidoglycolate <=> Oxalureate. (S)-Ureidoglycolate + NADP+ <=> Oxalureate + NADPH + H+ (R02936, EC 1.1.1.154). Catalysed by ureidoglycolate dehydrogenase (NAD+): AOX59_07645, AOX59_07650.
- Allantoate <=> (S)-Ureidoglycine. Allantoate + H2O <=> (S)-Ureidoglycine + Ammonia + CO2 (R02423, EC 3.5.3.9). Catalysed by allantoate deiminase: AOX59_00860, AOX59_03435, AOX59_07680.
- (S)-Ureidoglycine <=> (S)-Ureidoglycolate. (S)-Ureidoglycine + H2O <=> (S)-Ureidoglycolate + Ammonia (R05554, EC 3.5.3.26). Catalysed by (S)-ureidoglycine aminohydrolase: AOX59_07655.
- Acrylic acid <=> Acrylamide. Acrylic acid + Ammonia <=> Acrylamide + H2O (R05551, EC 3.5.1.4). Catalysed by amidase: AOX59_11020.
- 3'-Phosphoadenylyl sulfate <=> Adenylyl sulfate. 3'-Phosphoadenylyl sulfate + H2O <=> Adenylyl sulfate + Orthophosphate (R00508, EC 3.1.3.7). Catalysed by 3'(2'), 5'-bisphosphate nucleotidase: AOX59_16935; bifunctional oligoribonuclease and PAP phosphatase NrnA: AOX59_06860.
- O-Succinyl-L-homoserine + Hydrogen sulfide <=> L-Homocysteine + Succinate (R01288, EC 2.5.1.48). Catalysed by cystathionine gamma-synthase: AOX59_08380, AOX59_17555.
- Thiosulfate <=> Sulfite. Thiosulfate + Cyanide ion <=> Sulfite + Thiocyanate (R01931, EC 2.8.1.1). Catalysed by thiosulfate/3-mercaptopyruvate sulfurtransferase: AOX59_11855, AOX59_17105.
- Carbamoyl phosphate <=> Ammonia + CO2. ATP + Ammonia + HCO3- <=> ADP + Carbamoyl phosphate + H2O (R00150, EC 2.7.2.2). Catalysed by carbamate kinase: AOX59_07665.
- D-Glucose 1-phosphate <=> UDP-glucose. UTP + D-Glucose 1-phosphate <=> Diphosphate + UDP-glucose (R00289, EC 2.7.7.9). Catalysed by UTP--glucose-1-phosphate uridylyltransferase: AOX59_15895, AOX59_15925.
- UDP-glucose <=> UDP-glucuronate. UDP-glucose + H2O + 2 NAD+ <=> UDP-glucuronate + 2 NADH + 2 H+ (R00286, EC 1.1.1.22). Catalysed by UDPglucose 6-dehydrogenase: AOX59_15930.
- Ethanol <=> Acetaldehyde. Ethanol + NAD+ <=> Acetaldehyde + NADH + H+ (R00754, EC 1.1.1.1). Catalysed by S-(hydroxymethyl)glutathione dehydrogenase / alcohol dehydrogenase: AOX59_09150.
- D-Fructose 1-phosphate <=> Glycerone phosphate. D-Fructose 1-phosphate <=> Glycerone phosphate + D-Glyceraldehyde (R02568, EC 4.1.2.13). Catalysed by fructose-bisphosphate aldolase, class I: AOX59_17205.
- alpha-D-Glucose <=> beta-D-Glucose (R01602, EC 5.1.3.3). Catalysed by aldose 1-epimerase: AOX59_16355.
- D-Glucose 1-phosphate <=> alpha-D-Glucose 6-phosphate (R00959, EC 5.4.2.2). Catalysed by phosphoglucomutase: AOX59_15400.
- Butanal <=> Butanoyl-CoA. Butanal + CoA + NAD+ <=> Butanoyl-CoA + NADH + H+ (R01172, EC 1.2.1.10, 1.2.1.87). Catalysed by acetaldehyde/propanal dehydrogenase: AOX59_17245.
- Butanoyl-CoA <=> Crotonoyl-CoA. Butanoyl-CoA + FAD <=> FADH2 + Crotonoyl-CoA (R01175, EC 1.3.8.1). Catalysed by butyryl-CoA dehydrogenase: AOX59_15560.
- myo-Inositol <=> 2,4,6/3,5-Pentahydroxycyclohexanone. myo-Inositol + NAD+ <=> 2,4,6/3,5-Pentahydroxycyclohexanone + NADH + H+ (R01183, EC 1.1.1.18). Catalysed by myo-inositol 2-dehydrogenase / D-chiro-inositol 1-dehydrogenase: AOX59_17155.
- Benzoyl phosphate <=> Benzoate. Benzoyl phosphate + H2O <=> Benzoate + Orthophosphate (R01421, EC 3.6.1.7). Catalysed by acylphosphatase: AOX59_04385.
- Pyridoxamine <=> Pyridoxal. Pyridoxamine + H2O + Oxygen <=> Pyridoxal + Ammonia + Hydrogen peroxide (R01710, EC 1.4.3.5). Catalysed by pyridoxamine 5'-phosphate oxidase: AOX59_06600.
- Pyridoxine <=> Pyridoxal. Pyridoxine + Oxygen <=> Pyridoxal + Hydrogen peroxide (R01711, EC 1.4.3.5). Catalysed by pyridoxamine 5'-phosphate oxidase: AOX59_06600.
- L-Homoserine <=> O-Phospho-L-homoserine. ATP + L-Homoserine <=> ADP + O-Phospho-L-homoserine (R01771, EC 2.7.1.39). Catalysed by homoserine kinase: AOX59_12285.
- O-Phospho-L-homoserine <=> L-Threonine. O-Phospho-L-homoserine + H2O <=> L-Threonine + Orthophosphate (R01466, EC 4.2.3.1). Catalysed by threonine synthase: AOX59_12290, AOX59_16025, AOX59_16680, AOX59_17160.
- L-Homoserine <=> L-Aspartate 4-semialdehyde. L-Homoserine + NAD+ <=> L-Aspartate 4-semialdehyde + NADH + H+ (R01773, EC 1.1.1.3). Catalysed by homoserine dehydrogenase: AOX59_12295.
- L-Homoserine <=> L-Aspartate 4-semialdehyde. L-Homoserine + NADP+ <=> L-Aspartate 4-semialdehyde + NADPH + H+ (R01775, EC 1.1.1.3). Catalysed by homoserine dehydrogenase: AOX59_12295.
- L-Homoserine <=> O-Succinyl-L-homoserine. Succinyl-CoA + L-Homoserine <=> CoA + O-Succinyl-L-homoserine (R01777, EC 2.3.1.46). Catalysed by homoserine O-succinyltransferase/O-acetyltransferase: AOX59_08180.
- L-Rhamnose <=> L-Rhamnulose (R02437, EC 5.3.1.14). Catalysed by L-rhamnose isomerase: AOX59_10645.
- L-Rhamnulose <=> L-Rhamnulose 1-phosphate. ATP + L-Rhamnulose <=> ADP + L-Rhamnulose 1-phosphate (R03014, EC 2.7.1.5). Catalysed by rhamnulokinase: AOX59_10650.
- N-Succinyl-LL-2,6-diaminoheptanedioate <=> LL-2,6-Diaminoheptanedioate. N-Succinyl-LL-2,6-diaminoheptanedioate + H2O <=> Succinate + LL-2,6-Diaminoheptanedioate (R02734, EC 3.5.1.18). Catalysed by succinyl-diaminopimelate desuccinylase: AOX59_16890, AOX59_17300.
- meso-2,6-Diaminoheptanedioate <=> L-Lysine. meso-2,6-Diaminoheptanedioate <=> L-Lysine + CO2 (R00451, EC 4.1.1.20). Catalysed by diaminopimelate decarboxylase: AOX59_04885.
- Oxamate + Carbamoyl phosphate <=> Oxalureate. Carbamoyl phosphate + Oxamate <=> Orthophosphate + Oxalureate (R02937, EC 2.1.3.5). Catalysed by oxamate carbamoyltransferase subunit AllF: AOX59_07675.
- D-Fructose <=> D-Fructose 1-phosphate. Protein N(pi)-phospho-L-histidine + D-Fructose <=> Protein histidine + D-Fructose 1-phosphate (R03232, EC 2.7.1.202). Catalysed by fructose PTS system EIIBC or EIIC component: AOX59_17435.
- 2-Carboxy-2,5-dihydro-5-oxofuran-2-acetate <=> 3-Carboxy-cis,cis-muconate (R03307, EC 5.5.1.2). Catalysed by 3-carboxy-cis,cis-muconate cycloisomerase: AOX59_02505, AOX59_02535.
- D-Allose 6-phosphate <=> D-Allulose 6-phosphate (R09030, EC 5.3.1.6). Catalysed by ribose 5-phosphate isomerase B: AOX59_15660, AOX59_16810.
- 3-Hydroxy-3-(4-methylpent-3-en-1-yl)glutaryl-CoA <=> 7-Methyl-3-oxo-6-octenoyl-CoA. 3-Hydroxy-3-(4-methylpent-3-en-1-yl)glutaryl-CoA <=> 7-Methyl-3-oxo-6-octenoyl-CoA + Acetate (R08090, EC 4.1.3.4). Catalysed by hydroxymethylglutaryl-CoA lyase: AOX59_14100.
- 7-Methyl-3-oxo-6-octenoyl-CoA <=> 5-Methylhex-4-enoyl-CoA + Acetyl-CoA. 7-Methyl-3-oxo-6-octenoyl-CoA + CoA <=> 5-Methylhex-4-enoyl-CoA + Acetyl-CoA (R08091, EC 2.3.1.16). Catalysed by acetyl-CoA acyltransferase: AOX59_00200.
- 5-Methyl-3-oxo-4-hexenoyl-CoA <=> 3-Methylcrotonyl-CoA. 5-Methyl-3-oxo-4-hexenoyl-CoA + CoA <=> 3-Methylcrotonyl-CoA + Acetyl-CoA (R08095, EC 2.3.1.16). Catalysed by acetyl-CoA acyltransferase: AOX59_00200.
- 2,3,4,5-Tetrahydrodipicolinate <=> (2S,4S)-4-Hydroxy-2,3,4,5-tetrahydrodipicolinate. 2,3,4,5-Tetrahydrodipicolinate + NAD+ + H2O <=> (2S,4S)-4-Hydroxy-2,3,4,5-tetrahydrodipicolinate + NADH + H+ (R04198, EC 1.17.1.8). Catalysed by 4-hydroxy-tetrahydrodipicolinate reductase: AOX59_04575.
- 2,3,4,5-Tetrahydrodipicolinate <=> (2S,4S)-4-Hydroxy-2,3,4,5-tetrahydrodipicolinate. 2,3,4,5-Tetrahydrodipicolinate + NADP+ + H2O <=> (2S,4S)-4-Hydroxy-2,3,4,5-tetrahydrodipicolinate + NADPH + H+ (R04199, EC 1.17.1.8). Catalysed by 4-hydroxy-tetrahydrodipicolinate reductase: AOX59_04575.
- N-Succinyl-LL-2,6-diaminoheptanedioate <=> N-Succinyl-2-L-amino-6-oxoheptanedioate. N-Succinyl-LL-2,6-diaminoheptanedioate + 2-Oxoglutarate <=> N-Succinyl-2-L-amino-6-oxoheptanedioate + L-Glutamate (R04475, EC 2.6.1.17). Catalysed by acetylornithine/N-succinyldiaminopimelate aminotransferase: AOX59_07400.
- 3-Sulfocatechol <=> 2-Hydroxymuconate. 3-Sulfocatechol + Oxygen + H2O <=> 2-Hydroxymuconate + Sulfite (R07795, EC 1.13.11.2). Catalysed by catechol 2,3-dioxygenase: AOX59_08265; catechol 2,3-dioxygenase: AOX59_12310.
- Chloroacetaldehyde <=> Chloroacetic acid. Chloroacetaldehyde + NAD+ + H2O <=> Chloroacetic acid + NADH + H+ (R05286, EC 1.2.1.3). Catalysed by aldehyde dehydrogenase (NAD+): AOX59_02510, AOX59_02530, AOX59_05005, AOX59_13580, AOX59_17315.
- trans-3-Chloro-2-propene-1-ol <=> trans-3-Chloroallyl aldehyde. trans-3-Chloro-2-propene-1-ol + NAD+ <=> trans-3-Chloroallyl aldehyde + NADH + H+ (R05233, EC 1.1.1.1). Catalysed by S-(hydroxymethyl)glutathione dehydrogenase / alcohol dehydrogenase: AOX59_09150.
- trans-3-Chloroallyl aldehyde <=> trans-3-Chloroacrylic acid. trans-3-Chloroallyl aldehyde + H2O <=> trans-3-Chloroacrylic acid + 2 H+ (R05237, EC 1.2.1.3). Catalysed by aldehyde dehydrogenase (NAD+): AOX59_02510, AOX59_02530, AOX59_05005, AOX59_13580, AOX59_17315.
- cis-3-Chloro-2-propene-1-ol <=> cis-3-Chloroallyl aldehyde. cis-3-Chloro-2-propene-1-ol + NAD+ <=> cis-3-Chloroallyl aldehyde + NADH + H+ (R05234, EC 1.1.1.1). Catalysed by S-(hydroxymethyl)glutathione dehydrogenase / alcohol dehydrogenase: AOX59_09150.
- cis-3-Chloroallyl aldehyde <=> cis-3-Chloroacrylic acid. cis-3-Chloroallyl aldehyde + H2O <=> cis-3-Chloroacrylic acid + 2 H+ (R05238, EC 1.2.1.3). Catalysed by aldehyde dehydrogenase (NAD+): AOX59_02510, AOX59_02530, AOX59_05005, AOX59_13580, AOX59_17315.
- 3-Vinylcatechol <=> 2-Hydroxy-6-oxoocta-2,4,7-trienoate. 3-Vinylcatechol + Oxygen <=> 2-Hydroxy-6-oxoocta-2,4,7-trienoate (R05404, EC 1.13.11.2). Catalysed by catechol 2,3-dioxygenase: AOX59_08265; catechol 2,3-dioxygenase: AOX59_12310.
- Benzoylacetyl-CoA <=> Benzoyl-CoA. Benzoylacetyl-CoA + CoA <=> Benzoyl-CoA + Acetyl-CoA (R05506, EC 2.3.1.16). Catalysed by acetyl-CoA acyltransferase: AOX59_00200.
- Phenylpropanoate <=> cis-3-(Carboxy-ethyl)-3,5-cyclo-hexadiene-1,2-diol. Phenylpropanoate + Oxygen + NADH + H+ <=> cis-3-(Carboxy-ethyl)-3,5-cyclo-hexadiene-1,2-diol + NAD+ (R06782, EC 1.14.12.19). Catalysed by 3-phenylpropionate/trans-cinnamate dioxygenase ferredoxin reductase component: AOX59_16850; 3-phenylpropionate/trans-cinnamate dioxygenase ferredoxin component: AOX59_16845.
- 4-Chlorocatechol <=> 5-Chloro-2-hydroxymuconic semialdehyde. 4-Chlorocatechol + Oxygen <=> 5-Chloro-2-hydroxymuconic semialdehyde (R05406, EC 1.13.11.2). Catalysed by catechol 2,3-dioxygenase: AOX59_08265; catechol 2,3-dioxygenase: AOX59_12310.
- Lactoyl-CoA <=> (S)-Lactate. Lactoyl-CoA + Acetate <=> (S)-Lactate + Acetyl-CoA (R05508, EC 2.8.3.1). Catalysed by propionate CoA-transferase: AOX59_18530.
- Biuret <=> Urea-1-carboxylate. Biuret + H2O <=> Urea-1-carboxylate + Ammonia (R05563, EC 3.5.1.84). Catalysed by biuret amidohydrolase: AOX59_10720.
- 1-Hydroxymethylnaphthalene <=> 1-Naphthaldehyde. 1-Hydroxymethylnaphthalene + NAD+ <=> 1-Naphthaldehyde + NADH + H+ (R06917, EC 1.1.1.1). Catalysed by S-(hydroxymethyl)glutathione dehydrogenase / alcohol dehydrogenase: AOX59_09150.
- (2-Naphthyl)methanol <=> 2-Naphthaldehyde. (2-Naphthyl)methanol + NAD+ <=> 2-Naphthaldehyde + NADH + H+ (R06927, EC 1.1.1.1). Catalysed by S-(hydroxymethyl)glutathione dehydrogenase / alcohol dehydrogenase: AOX59_09150.
- 2-Phenylacetamide <=> Phenylacetic acid. 2-Phenylacetamide + H2O <=> Phenylacetic acid + Ammonia (R02540, EC 3.5.1.4). Catalysed by amidase: AOX59_11020.
- Benzamide <=> Benzoate. Benzamide + H2O <=> Benzoate + Ammonia (R05590, EC 3.5.1.4). Catalysed by amidase: AOX59_11020.
- 1D-chiro-Inositol <=> 1-Keto-D-chiro-inositol. 1D-chiro-Inositol + NAD+ <=> 1-Keto-D-chiro-inositol + NADH + H+ (R09951, EC 1.1.1.369). Catalysed by myo-inositol 2-dehydrogenase / D-chiro-inositol 1-dehydrogenase: AOX59_17155.
- scyllo-Inositol <=> 2,4,6/3,5-Pentahydroxycyclohexanone. scyllo-Inositol + NADP+ <=> 2,4,6/3,5-Pentahydroxycyclohexanone + NADPH + H+ (R09954, EC 1.1.1.-). Catalysed by scyllo-inositol 2-dehydrogenase (NADP+): AOX59_17930.
- Methanesulfonic acid <=> Sulfite. Methanesulfonic acid + Reduced FMN + Oxygen <=> FMN + Sulfite + H2O + Formaldehyde (R10206, EC 1.14.14.34, 1.14.14.5). Catalysed by FMN reductase: AOX59_10080, AOX59_12380, AOX59_16365.
- 3,24-Dioxocholest-4-en-26-oyl-CoA <=> 3-Oxochol-4-en-24-oyl-CoA. 3,24-Dioxocholest-4-en-26-oyl-CoA + CoA <=> 3-Oxochol-4-en-24-oyl-CoA + Propanoyl-CoA (R13467, EC 2.3.1.16). Catalysed by acetyl-CoA acyltransferase: AOX59_00200.
- 3,22-Dioxochol-4-en-24-oyl-CoA <=> 3-Oxopregnene-20-carboxyl-CoA. 3,22-Dioxochol-4-en-24-oyl-CoA + CoA <=> 3-Oxopregnene-20-carboxyl-CoA + Acetyl-CoA (R13471, EC 2.3.1.16). Catalysed by acetyl-CoA acyltransferase: AOX59_00200.
- 3-[(3aS,4S,5R,7aS)-5-Hydroxy-7a-methyl-1-oxooctahydro-1H-inden-4-yl]-3-oxopropanoyl-CoA <=> (3aS,4S,5R,7aS)-5-Hydroxy-7a-methyl-1-oxooctahydro-1H-indene-4-carboxyl-CoA + Acetyl-CoA. 3-[(3aS,4S,5R,7aS)-5-Hydroxy-7a-methyl-1-oxooctahydro-1H-inden-4-yl]-3-oxopropanoyl-CoA + CoA <=> (3aS,4S,5R,7aS)-5-Hydroxy-7a-methyl-1-oxooctahydro-1H-indene-4-carboxyl-CoA + Acetyl-CoA (R13479, EC 2.3.1.16). Catalysed by acetyl-CoA acyltransferase: AOX59_00200.
- 9-Carboxy-6-methyl-3,7-dioxononanoyl-CoA <=> 7-Carboxy-4-methyl-5-oxoheptanoyl-CoA. 9-Carboxy-6-methyl-3,7-dioxononanoyl-CoA + CoA <=> 7-Carboxy-4-methyl-5-oxoheptanoyl-CoA + Acetyl-CoA (R13483, EC 2.3.1.16). Catalysed by acetyl-CoA acyltransferase: AOX59_00200.

## Other genes on the map
- AOX59_09470: methylisocitrate lyase [K03417; EC 4.1.3.30]

## Modules complete in this genome
- Ectoine biosynthesis, aspartate => ectoine (M00033)
- Pentose phosphate pathway, non-oxidative phase, fructose-6P => ribose-5P (M00007)
- Assimilatory sulfate reduction, sulfate => H2S (M00176)
- Catechol meta-cleavage, catechol => acetyl-CoA / 4-methylcatechol => propanoyl-CoA (M00569)
- Phosphate acetyltransferase-acetate kinase pathway, acetyl-CoA => acetate (M00579)
